One subsystem of 1108812.3 (emmamglass/ProbioticsAndWomensHealth), a genome-scale metabolic model of Mycobacterium longobardum: 3 reactions and 2 genes.
The model file names no subsystems; reactions are grouped by the subsystem or pathway that their identifiers have in BiGG, VMH, KEGG or MetaCyc, so a group may be only a fragment of its pathway.
Identifiers like blag:BLTE_02000 are KEGG genes, often of other species, which seem to stand in for this genome's matching genes.

1. RXN-7658, EC 1.3.1.-
   NADPH + H+ + Geranylgeranyl diphosphate ⇌ Dihydrogeranylgeranyl diphosphate + NADP  (cytosol)
   Genes: blag:BLTE_02000 or hhc:M911_08255

2. RXN-7659, EC 1.3.1.-
   NADPH + H+ + Dihydrogeranylgeranyl diphosphate ⇌ NADP + Tetrahydrogeranylgeranyl diphosphate  (cytosol)
   Genes: blag:BLTE_02000 or hhc:M911_08255

3. RXN-7660, EC 1.3.1.-
   Tetrahydrogeranylgeranyl diphosphate + NADPH + H+ ⇌ Phytyl diphosphate + NADP  (cytosol)
   Genes: blag:BLTE_02000 or hhc:M911_08255

Subsystem: phytyl diphosphate biosynthesis